One subsystem of AGORA2 Bacillus cereus AH820, a genome-scale metabolic model of Bacillus cereus AH820, version 2.01: 31 reactions and 34 genes.

1. acetyl-CoA C-acyltransferase (butanoyl-CoA) (r), EC 2.3.1.16
   Acetyl-CoA + Butanoyl-CoA ⇌ 3-Oxohexanoyl-CoA + CoA  (cytosol)
   Genes: BCAH820_RS27035 or (BCAH820_RS15215 or BCAH820_RS25490 or BCAH820_RS18155 or BCAH820_RS20125 or WP_000659358.1) or (WP_001077980.1 or BCAH820_RS15215 or BCAH820_RS20125 or BCAH820_RS18155 or BCAH820_RS25490 or WP_000552083.1 or WP_001206335.1 or WP_000047990.1)
   MetaNetX MNXR343

2. acetyl-CoA C-acyltransferase (hexanoyl-CoA) (r), EC 2.3.1.16
   Acetyl-CoA + Hexanoyl-CoA (n-C6:0CoA) ⇌ 3-Oxooctanoyl-CoA + CoA  (cytosol)
   Genes: BCAH820_RS27035 or (WP_000659358.1 or BCAH820_RS25490 or BCAH820_RS18155 or BCAH820_RS20125 or BCAH820_RS15215)
   MetaNetX MNXR344

3. acetyl-CoA C-acyltransferase (octanoyl-CoA) (r), EC 2.3.1.16
   Acetyl-CoA + Octanoyl-CoA (n-C8:0CoA) ⇌ 3-Oxodecanoyl-CoA + CoA  (cytosol)
   Genes: BCAH820_RS27035 or (WP_000659358.1 or BCAH820_RS15215 or BCAH820_RS25490 or BCAH820_RS18155 or BCAH820_RS20125)
   MetaNetX MNXR345

4. acetyl-CoA C-acyltransferase (decanoyl-CoA) (r), EC 2.3.1.16
   Acetyl-CoA + Decanoyl-CoA (n-C10:0CoA) ⇌ 3-Oxododecanoyl-CoA + CoA  (cytosol)
   Genes: BCAH820_RS27035 or (BCAH820_RS20125 or BCAH820_RS25490 or BCAH820_RS18155 or BCAH820_RS15215 or WP_000659358.1)
   MetaNetX MNXR346

5. acetyl-CoA C-acyltransferase (dodecanoyl-CoA) (r), EC 2.3.1.16
   Acetyl-CoA + Dodecanoyl-CoA (n-C12:0CoA) ⇌ 3-Oxotetradecanoyl-CoA + CoA  (cytosol)
   Genes: BCAH820_RS27035 or (WP_000659358.1 or BCAH820_RS20125 or BCAH820_RS25490 or BCAH820_RS18155 or BCAH820_RS15215)
   MetaNetX MNXR347

6. acetyl-CoA C-acyltransferase (tetradecanoyl-CoA) (r), EC 2.3.1.16
   Acetyl-CoA + Tetradecanoyl-CoA (n-C14:0CoA) ⇌ 3-oxopalmitoyl-CoA(4-) + CoA  (cytosol)
   Genes: BCAH820_RS27035 or (BCAH820_RS15215 or BCAH820_RS20125 or BCAH820_RS25490 or BCAH820_RS18155 or WP_000659358.1)
   MetaNetX MNXR348

7. O-Acylcarnitine acylhydrolase
   H2O + O-Acylcarnitine ⇌ R total + L-Carnitine + H+  (cytosol)
   Genes: BCAH820_RS16950

8. Acetyl Coenzyme A Carboxylase, EC 6.4.1.2
   Acetyl-CoA + ATP + Bicarbonate → ADP + H+ + Malonyl-CoA + phosphate  (cytosol)
   Genes: WP_000486736.1 or BCAH820_RS03145
   Rhea 11311; KEGG R00742; MetaNetX MNXR95219

9. Malonyl Coenzyme A-Acp Transacylase, EC 2.3.1.85
   acyl carrier protein + Malonyl-CoA ⇌ CoA + Malonyl-[acyl-carrier protein]  (cytosol)
   Genes: WP_000516946.1 or BCAH820_RS19240
   MetaNetX MNXR35619

10. Acylcoa Hydrolase, Cis, Cis-11, 14-Eicosadienoyl Coenzyme A
   cis,cis-11,14-eicosadienoyl-CoA + H2O → CoA + Cis,Cis-11,14-Eicosadienoic Acid + H+  (cytosol)
   Genes: WP_000053340.1 or BCAH820_RS28535

11. (13Z,16Z)-Docosadi-13,16-enoyl-CoA hydrolase
   (13Z,16Z)-Docosadi-13,16-enoyl-CoA + H2O ⇌ CoA + 13,16-Docosadienoic acid + 2 H+  (cytosol)
   Genes: BCAH820_RS28535 or WP_000053340.1

12. fatty-acyl-ACP hydrolase, EC 3.1.2.21
   H2O + Octanoyl-ACP (n-C8:0ACP) → acyl carrier protein + H+ + octanoate (n-C8:0)  (cytosol)
   Genes: WP_000053340.1 or BCAH820_RS28535
   MetaNetX MNXR82687

13. Acetyl Coenzyme A Acp Transacylase, EC 2.3.1.38
   acyl carrier protein + Acetyl-CoA ⇌ Acetyl-ACP + CoA  (cytosol)
   Genes: (BCAH820_RS09870 or BCAH820_RS06305) and BCAH820_RS06310
   MetaNetX MNXR35617

14. fatty-acyl-ACP hydrolase
   Decanoyl-ACP (n-C10:0ACP) + H2O ⇌ acyl carrier protein + caprate + H+  (cytosol)
   Genes: WP_000053340.1 or BCAH820_RS28535

15. fatty-acid-CoA thioesterase (hexadecanoate), EC 3.1.2.2, 3.1.2.22
   H2O + Palmitoyl-CoA (n-C16:0CoA) → CoA + H+ + Hexadecanoate (n-C16:0)  (cytosol)
   Genes: WP_000822747.1 or WP_000393465.1 or WP_000495810.1 or BCAH820_RS23030
   Rhea 16648; KEGG R01274; MetaNetX MNXR99131

16. fatty-acid-CoA thioesterase (octadecanoate), EC 3.1.2.2
   H2O + Stearoyl-CoA (n-C18:0CoA) → CoA + H+ + octadecanoate (n-C18:0)  (cytosol)
   Genes: WP_000822747.1 or WP_000393465.1 or WP_000495810.1 or BCAH820_RS23030
   Rhea 30142; KEGG R08174; MetaNetX MNXR99133

17. fatty-acid-CoA thioesterase (octadecenoate)
   H2O + Octadecenoyl-CoA (n-C18:1CoA) → CoA + H+ + octadecenoate (n-C18:1)  (cytosol)
   Genes: BCAH820_RS23030 or WP_000822747.1 or WP_000495810.1 or WP_000393465.1
   MetaNetX MNXR99134

18. (3S)-3-Hydroxyacyl-CoA:NAD+ oxidoreductase
   (S)-3-Hydroxyacyl-CoA + NAD+ ⇌ 3-Oxoacyl-CoA + H+ + NADH  (cytosol)
   Genes: WP_000486388.1 or BCAH820_RS15225 or BCAH820_RS25495

19. (3R)-3-Hydroxyacyl-CoA:NADP+ oxidoreductase
   NADP+ + (R)-3-Hydroxyacyl-CoA ⇌ 3-Oxoacyl-CoA + H+ + NADPH  (cytosol)
   Genes: BCAH820_RS07070 or WP_000250412.1

20. (S)-3-Hydroxybutanoyl-CoA:NADP+ oxidoreductase
   3-Hydroxybutanoyl-CoA + NADP+ ⇌ Acetoacetyl-CoA + 2 H+ + NADPH  (cytosol)
   Genes: BCAH820_RS27030 or BCAH820_RS15225 or WP_000236684.1 or WP_000538868.1

21. Palmitoyl Coenzyme A Hydrolase, EC 3.1.2.2
   H2O + alpha-Linolenoyl-CoA → CoA + H+ + alpha-linolenate  (cytosol)
   Genes: BCAH820_RS23030 or WP_000822747.1 or WP_000495810.1 or WP_000393465.1

22. Palmitoyl Coenzyme A Hydrolase, EC 3.1.2.2
   H2O + timnodonyl coenzyme A → CoA + H+ + timnodonic acid C20:5, n-3  (cytosol)
   Genes: WP_000822747.1 or WP_000495810.1 or WP_000393465.1 or BCAH820_RS23030

23. Palmitoyl Coenzyme A Hydrolase, EC 3.1.2.2
   clupanodonyl CoA + H2O → clupanodonic acid + CoA + H+  (cytosol)
   Genes: WP_000053340.1 or BCAH820_RS28535

24. Palmitoyl Coenzyme A Hydrolase, EC 3.1.2.2
   cervonyl coenzyme A + H2O → CoA + cervonic acid, C22:6 n-3 + H+  (cytosol)
   Genes: WP_000495810.1 or WP_000393465.1 or WP_000822747.1 or BCAH820_RS23030

25. Palmitoyl Coenzyme A Hydrolase, EC 3.1.2.2
   11Z,14Z,17Z-Eicosatrienoyl Coenzyme A + H2O → 11,14,17-Eicosatrienoic acid + CoA + H+  (cytosol)
   Genes: WP_000053340.1 or BCAH820_RS28535

26. Palmitoyl Coenzyme A Hydrolase, EC 3.1.2.2
   H2O + linoleic coenzyme A → CoA + H+ + linoleate  (cytosol)
   Genes: WP_000393465.1 or WP_000495810.1 or WP_000822747.1 or BCAH820_RS23030

27. Palmitoyl Coenzyme A Hydrolase, EC 3.1.2.2
   H2O + gamma-linolenoyl-CoA(4-) → CoA + H+ + gamma-linolenate  (cytosol)
   Genes: BCAH820_RS23030 or WP_000822747.1 or WP_000393465.1 or WP_000495810.1

28. Palmitoyl Coenzyme A Hydrolase, EC 3.1.2.2
   dihomo-gamma-linolenyl coenzyme A + H2O → CoA + dihomo-gamma-linolenic acid (n-6) + H+  (cytosol)
   Genes: BCAH820_RS23030 or WP_000495810.1 or WP_000393465.1 or WP_000822747.1

29. Palmitoyl Coenzyme A Hydrolase, EC 3.1.2.2
   arachidonoyl-CoA(4-) + H2O → arachidonate + CoA + H+  (cytosol)
   Genes: BCAH820_RS23030 or WP_000393465.1 or WP_000495810.1 or WP_000822747.1

30. Palmitoyl Coenzyme A Hydrolase, EC 3.1.2.2
   adrenyl coenzyme A + H2O → adrenic acid + CoA + H+  (cytosol)
   Genes: WP_000053340.1 or BCAH820_RS28535

31. Palmitoyl-CoA:retinol O-acyltransferase
   O2 + Palmitoyl-CoA (n-C16:0CoA) + All-trans-Retinol → Retinyl Palmitate + CoA + H2O  (cytosol)
   Genes: BCAH820_RS27250 or WP_000067215.1

Subsystem: Fatty acid oxidation